One subsystem of AGORA2 Bacillus cereus MSX A12, a genome-scale metabolic model of Bacillus cereus MSX A12, version 2.01: 3 reactions and 3 genes.

1. 2-Isopentenyl-diphosphate:ATP delta2-isopentenyltransferase
   ATP + Dimethylallyl diphosphate + H+ <-> Isopentenyladenosine-5-triphosphate + Diphosphate  (cytosol)
   Genes: II7_RS26525 or WP_002081846.1

2. 2-Isopentenyl-diphosphate:ADP delta2-isopentenyltransferase
   ADP + Dimethylallyl diphosphate + H+ <-> Isopnetenyladenosine-5-diphosphate + Diphosphate  (cytosol)
   Genes: WP_002081846.1 or II7_RS26525

3. Thiazole tautomerase (TenI)
   2-[(2R,5Z)-2-Carboxy-4-methylthiazol-5(2H)-ylidene]ethyl phosphate <-> 4-Methyl-5-[2-(phosphonooxy)ethyl]-1,3-thiazole-2-carboxylate  (cytosol)
   Genes: 1053221.3.3502_3.peg

Subsystem: Zeatin biosynthesis